One subsystem of Ligilactobacillus_salivarius_MAG_01_testmultiplegenomes (TheMEMOLab/SalmonMicrobialGenomeAtlas_SMGA), a genome-scale metabolic model of Ligilactobacillus salivarius: 51 reactions and 30 genes.
The model file names no subsystems; reactions are grouped by the subsystem or pathway that their identifiers have in BiGG, VMH, KEGG or MetaCyc, so a group may be only a fragment of its pathway.

- ATP + UDP → ADP + UTP in the cytosol. ATP UDP phosphotransferase (EC 2.7.4.6), encoded by unknown gene.
- UTP + Cytidine → H+ + UDP + CMP in the cytosol. UTP cytidine 5 phosphotransferase (EC 2.7.1.48), encoded by Ligilactobacillus_salivarius_MAG_01__testmultiplegenomes.RAST.CDS.1703.
- ATP + Ammonium + UTP → 2 H+ + ADP + Phosphate + CTP in the cytosol. UTP ammonia ligase ADP forming (EC 6.3.4.2), encoded by Ligilactobacillus_salivarius_MAG_01__testmultiplegenomes.RAST.CDS.201.
- CTP + Reduced thioredoxin → H2O + DCTP + Oxidized thioredoxin in the cytosol. 2 Deoxyuridine 5 triphosphate oxydized thioredoxin 2 oxidoreductase (EC 1.17.4.2), encoded by Ligilactobacillus_salivarius_MAG_01__testmultiplegenomes.RAST.CDS.142.
- Uridine + DCTP ⇌ H+ + UMP + DCDP in the cytosol. dCTP uridine 5 phosphotransferase (EC 2.7.1.48), encoded by Ligilactobacillus_salivarius_MAG_01__testmultiplegenomes.RAST.CDS.1703.
- ATP + H+ + DCMP ⇌ ADP + DCDP in the cytosol. ATP dCMP phosphotransferase (EC 2.7.4.14, 2.7.4.25), encoded by Ligilactobacillus_salivarius_MAG_01__testmultiplegenomes.RAST.CDS.650 or Ligilactobacillus_salivarius_MAG_01__testmultiplegenomes.RAST.CDS.1841.
- Cytidine + DCTP ⇌ H+ + CMP + DCDP in the cytosol. dCTP cytidine 5 phosphotransferase (EC 2.7.1.48), encoded by Ligilactobacillus_salivarius_MAG_01__testmultiplegenomes.RAST.CDS.1703.
- ATP + H+ + UMP ⇌ ADP + UDP in the cytosol. ATP UMP phosphotransferase (EC 2.7.4.14, 2.7.4.22, 2.7.4.4), encoded by Ligilactobacillus_salivarius_MAG_01__testmultiplegenomes.RAST.CDS.1430.
- H2O + UMP → Phosphate + Uridine in the cytosol. Uridine 5 monophosphate phosphohydrolase (EC 3.1.3.5), encoded by Ligilactobacillus_salivarius_MAG_01__testmultiplegenomes.RAST.CDS.439.
- ATP + Uridine → H+ + ADP + UMP in the cytosol. ATP uridine 5 phosphotransferase (EC 2.7.1.48), encoded by Ligilactobacillus_salivarius_MAG_01__testmultiplegenomes.RAST.CDS.1703.
- ITP + Uridine ⇌ H+ + UMP + IDP in the cytosol. ITP uridine 5 phosphotransferase (EC 2.7.1.48), encoded by Ligilactobacillus_salivarius_MAG_01__testmultiplegenomes.RAST.CDS.1703.
- Cytidine + ITP ⇌ H+ + CMP + IDP in the cytosol. ITP cytidine 5 phosphotransferase (EC 2.7.1.48), encoded by Ligilactobacillus_salivarius_MAG_01__testmultiplegenomes.RAST.CDS.1703.
- Uridine + DATP ⇌ H+ + UMP + DADP in the cytosol. dATP uridine 5 phosphotransferase (EC 2.7.1.48), encoded by Ligilactobacillus_salivarius_MAG_01__testmultiplegenomes.RAST.CDS.1703.
- Cytidine + DATP ⇌ H+ + CMP + DADP in the cytosol. dATP cytidine 5 phosphotransferase (EC 2.7.1.48), encoded by Ligilactobacillus_salivarius_MAG_01__testmultiplegenomes.RAST.CDS.1703.
- Uridine + DGTP ⇌ H+ + UMP + DGDP in the cytosol. dGTP uridine 5 phosphotransferase (EC 2.7.1.48), encoded by Ligilactobacillus_salivarius_MAG_01__testmultiplegenomes.RAST.CDS.1703.
- Cytidine + DGTP ⇌ H+ + CMP + DGDP in the cytosol. dGTP cytidine 5 phosphotransferase (EC 2.7.1.48), encoded by Ligilactobacillus_salivarius_MAG_01__testmultiplegenomes.RAST.CDS.1703.
- Uridine + DUTP ⇌ H+ + UMP + DUDP in the cytosol. dUTP uridine 5 phosphotransferase (EC 2.7.1.48), encoded by Ligilactobacillus_salivarius_MAG_01__testmultiplegenomes.RAST.CDS.1703.
- ATP + H+ + DUMP ⇌ ADP + DUDP in the cytosol. ATP dUMP phosphotransferase (EC 2.7.4.4, 2.7.4.9), encoded by Ligilactobacillus_salivarius_MAG_01__testmultiplegenomes.RAST.CDS.1134.
- Cytidine + DUTP ⇌ H+ + CMP + DUDP in the cytosol. dUTP cytidine 5 phosphotransferase (EC 2.7.1.48), encoded by Ligilactobacillus_salivarius_MAG_01__testmultiplegenomes.RAST.CDS.1703.
- UTP + Uridine → H+ + UDP + UMP in the cytosol. UTP uridine 5 phosphotransferase (EC 2.7.1.48), encoded by Ligilactobacillus_salivarius_MAG_01__testmultiplegenomes.RAST.CDS.1703.
- GTP + Uridine → H+ + UMP + GDP in the cytosol. GTP uridine 5 phosphotransferase (EC 2.7.1.48), encoded by Ligilactobacillus_salivarius_MAG_01__testmultiplegenomes.RAST.CDS.1703.
- Phosphate + Uridine ⇌ Uracil + Alpha-D-Ribose 1-phosphate in the cytosol. Uridine phosphate alpha D ribosyltransferase (EC 2.4.2.2, 2.4.2.3), encoded by Ligilactobacillus_salivarius_MAG_01__testmultiplegenomes.RAST.CDS.1039.
- 5-Phospho-alpha-D-ribose 1-diphosphate + Uracil → H+ + Diphosphate + UMP in the cytosol. UMP diphosphate phospho alpha D ribosyltransferase (EC 2.4.2.9), encoded by Ligilactobacillus_salivarius_MAG_01__testmultiplegenomes.RAST.CDS.1460 and Ligilactobacillus_salivarius_MAG_01__testmultiplegenomes.RAST.CDS.557.
- Uridine + DTTP → H+ + UMP + DTDP in the cytosol. dTTP uridine 5 phosphotransferase (EC 2.7.1.48), encoded by Ligilactobacillus_salivarius_MAG_01__testmultiplegenomes.RAST.CDS.1703.
- ATP + DTDP → ADP + DTTP in the cytosol. ATP dTDP phosphotransferase (EC 2.7.4.6), encoded by unknown gene.
- Cytidine + DTTP → H+ + CMP + DTDP in the cytosol. dTTP cytidine 5 phosphotransferase (EC 2.7.1.48), encoded by Ligilactobacillus_salivarius_MAG_01__testmultiplegenomes.RAST.CDS.1703.
- ATP + H+ + DTMP ⇌ ADP + DTDP in the cytosol. ATP dTMP phosphotransferase (EC 2.7.4.12, 2.7.4.13, 2.7.4.9), encoded by Ligilactobacillus_salivarius_MAG_01__testmultiplegenomes.RAST.CDS.1134.
- H+ + NADPH + Oxidized thioredoxin ⇌ NADP+ + Reduced thioredoxin in the cytosol. NADPH oxidized thioredoxin oxidoreductase (EC 1.6.4.5, 1.8.1.9), encoded by Ligilactobacillus_salivarius_MAG_01__testmultiplegenomes.RAST.CDS.1230 or Ligilactobacillus_salivarius_MAG_01__testmultiplegenomes.RAST.CDS.830.
- UTP + Reduced thioredoxin → H2O + DUTP + Oxidized thioredoxin in the cytosol. 2 Deoxyuridine 5 triphosphate oxydized thioredoxin 2 oxidoreductase (EC 1.17.4.2), encoded by Ligilactobacillus_salivarius_MAG_01__testmultiplegenomes.RAST.CDS.142.
- H2O + DUTP → 2 H+ + Diphosphate + DUMP in the cytosol. dUTP nucleotidohydrolase (EC 3.6.1.19, 3.6.1.23), encoded by Ligilactobacillus_salivarius_MAG_01__testmultiplegenomes.RAST.CDS.1107.
- 5,10-Methylenetetrahydrofolate + DUMP → 7,8-Dihydrofolate + DTMP in the cytosol. 5 10 Methylenetetrahydrofolate dUMP C methyltransferase (EC 2.1.1.45), encoded by Ligilactobacillus_salivarius_MAG_01__testmultiplegenomes.RAST.CDS.1677 or Ligilactobacillus_salivarius_MAG_01__testmultiplegenomes.RAST.CDS.468.
- H2O + DTMP → Phosphate + Thymidine in the cytosol. Thymidylate 5 phosphohydrolase (EC 3.1.3.35, 3.1.3.5), encoded by Ligilactobacillus_salivarius_MAG_01__testmultiplegenomes.RAST.CDS.439.
- ATP + Thymidine → H+ + ADP + DTMP in the cytosol. ATP thymidine 5 phosphotransferase (EC 2.7.1.21), encoded by Ligilactobacillus_salivarius_MAG_01__testmultiplegenomes.RAST.CDS.1456.
- H2O + DUMP → Phosphate + Deoxyuridine in the cytosol. 2 Deoxyuridine 5 monophosphate phosphohydrolase (EC 3.1.3.5), encoded by Ligilactobacillus_salivarius_MAG_01__testmultiplegenomes.RAST.CDS.439.
- ATP + Deoxyuridine → H+ + ADP + DUMP in the cytosol. ATP deoxyuridine 5 phosphotransferase (EC 2.7.1.21), encoded by Ligilactobacillus_salivarius_MAG_01__testmultiplegenomes.RAST.CDS.1456.
- UDP + Reduced thioredoxin → H2O + DUDP + Oxidized thioredoxin in the cytosol. 2 Deoxyuridine 5 diphosphate oxidized thioredoxin 2 oxidoreductase (EC 1.17.4.1), encoded by Ligilactobacillus_salivarius_MAG_01__testmultiplegenomes.RAST.CDS.1126 and Ligilactobacillus_salivarius_MAG_01__testmultiplegenomes.RAST.CDS.1125 and Ligilactobacillus_salivarius_MAG_01__testmultiplegenomes.RAST.CDS.1124.
- CDP + Reduced thioredoxin → H2O + DCDP + Oxidized thioredoxin in the cytosol. 2 Deoxycytidine diphosphate oxidized thioredoxin 2 oxidoreductase (EC 1.17.4.1), encoded by Ligilactobacillus_salivarius_MAG_01__testmultiplegenomes.RAST.CDS.1126 and Ligilactobacillus_salivarius_MAG_01__testmultiplegenomes.RAST.CDS.1124 and Ligilactobacillus_salivarius_MAG_01__testmultiplegenomes.RAST.CDS.1125.
- ATP + H2O + UTP + L-Glutamine → 2 H+ + ADP + Phosphate + L-Glutamate + CTP in the cytosol. UTP L glutamine amido ligase ADP forming (EC 6.3.4.2), encoded by Ligilactobacillus_salivarius_MAG_01__testmultiplegenomes.RAST.CDS.201.
- H2O + CMP → Phosphate + Cytidine in the cytosol. Cytidine 5 monophosphate phosphohydrolase (EC 3.1.3.5, 3.1.3.91), encoded by Ligilactobacillus_salivarius_MAG_01__testmultiplegenomes.RAST.CDS.439.
- ATP + Cytidine → H+ + ADP + CMP in the cytosol. ATP cytidine 5 phosphotransferase (EC 2.7.1.-, 2.7.1.213, 2.7.1.48), encoded by Ligilactobacillus_salivarius_MAG_01__testmultiplegenomes.RAST.CDS.1703.
- GTP + Cytidine → H+ + GDP + CMP in the cytosol. GTP cytidine 5 phosphotransferase (EC 2.7.1.-, 2.7.1.48), encoded by Ligilactobacillus_salivarius_MAG_01__testmultiplegenomes.RAST.CDS.1703.
- ATP + H+ + CMP ⇌ ADP + CDP in the cytosol. ATP CMP phosphotransferase (EC 2.7.4.14, 2.7.4.25), encoded by Ligilactobacillus_salivarius_MAG_01__testmultiplegenomes.RAST.CDS.1841 or Ligilactobacillus_salivarius_MAG_01__testmultiplegenomes.RAST.CDS.650.
- ATP + CDP → ADP + CTP in the cytosol. ATP CDP phosphotransferase (EC 2.7.4.6), encoded by unknown gene.
- 2 ATP + H2O + L-Glutamine + Bicarbonate → 2 H+ + 2 ADP + Phosphate + Carbamoyl phosphate + L-Glutamate in the cytosol. hydrogen carbonate L glutamine amido ligase ADP forming carbamate phosphorylating (EC 6.3.5.5), encoded by (Ligilactobacillus_salivarius_MAG_01__testmultiplegenomes.RAST.CDS.858 or Ligilactobacillus_salivarius_MAG_01__testmultiplegenomes.RAST.CDS.554) and (Ligilactobacillus_salivarius_MAG_01__testmultiplegenomes.RAST.CDS.555 or Ligilactobacillus_salivarius_MAG_01__testmultiplegenomes.RAST.CDS.857).
- Carbamoyl phosphate + L-Aspartate → H+ + Phosphate + N-Carbamoyl-L-aspartate in the cytosol. carbamoyl phosphate L aspartate carbamoyltransferase (EC 2.1.3.2), encoded by Ligilactobacillus_salivarius_MAG_01__testmultiplegenomes.RAST.CDS.855.
- H2O + dhor_S ⇌ H+ + N-Carbamoyl-L-aspartate in the cytosol. S dihydroorotate amidohydrolase (EC 3.5.2.3), encoded by Ligilactobacillus_salivarius_MAG_01__testmultiplegenomes.RAST.CDS.856.
- H2O + H+ + DCMP → Ammonium + DUMP in the cytosol. dCMP aminohydrolase (EC 3.5.4.12), encoded by Ligilactobacillus_salivarius_MAG_01__testmultiplegenomes.RAST.CDS.309.
- H2O + DCMP → Phosphate + Deoxycytidine in the cytosol. 2 Deoxycytidine 5 monophosphate phosphohydrolase (EC 3.1.3.-, 3.1.3.5), encoded by Ligilactobacillus_salivarius_MAG_01__testmultiplegenomes.RAST.CDS.439.
- NAD+ + dhor_S ⇌ H+ + NADH + Orotate in the cytosol. S dihydroorotate NAD plus oxidoreductase (EC 1.3.1.14, 1.3.3.2), encoded by Ligilactobacillus_salivarius_MAG_01__testmultiplegenomes.RAST.CDS.859.
- 5-Phospho-alpha-D-ribose 1-diphosphate + Orotate → H+ + Diphosphate + Orotidine 5'-phosphate in the cytosol. Orotidine 5 phosphate diphosphate phospho alpha D ribosyl transferase (EC 2.4.2.10), encoded by Ligilactobacillus_salivarius_MAG_01__testmultiplegenomes.RAST.CDS.552.
- H+ + Orotidine 5'-phosphate → CO2 + UMP in the cytosol. orotidine 5 phosphate carboxy lyase UMP forming (EC 4.1.1.23), encoded by Ligilactobacillus_salivarius_MAG_01__testmultiplegenomes.RAST.CDS.553.

Genes: Ligilactobacillus_salivarius_MAG_01__testmultiplegenomes.RAST.CDS.1430, Ligilactobacillus_salivarius_MAG_01__testmultiplegenomes.RAST.CDS.439, Ligilactobacillus_salivarius_MAG_01__testmultiplegenomes.RAST.CDS.1841, Ligilactobacillus_salivarius_MAG_01__testmultiplegenomes.RAST.CDS.650, Ligilactobacillus_salivarius_MAG_01__testmultiplegenomes.RAST.CDS.1703, Ligilactobacillus_salivarius_MAG_01__testmultiplegenomes.RAST.CDS.201, Ligilactobacillus_salivarius_MAG_01__testmultiplegenomes.RAST.CDS.858, Ligilactobacillus_salivarius_MAG_01__testmultiplegenomes.RAST.CDS.554, Ligilactobacillus_salivarius_MAG_01__testmultiplegenomes.RAST.CDS.555, Ligilactobacillus_salivarius_MAG_01__testmultiplegenomes.RAST.CDS.857, Ligilactobacillus_salivarius_MAG_01__testmultiplegenomes.RAST.CDS.553, Ligilactobacillus_salivarius_MAG_01__testmultiplegenomes.RAST.CDS.1460, Ligilactobacillus_salivarius_MAG_01__testmultiplegenomes.RAST.CDS.557, Ligilactobacillus_salivarius_MAG_01__testmultiplegenomes.RAST.CDS.855, Ligilactobacillus_salivarius_MAG_01__testmultiplegenomes.RAST.CDS.1456, Ligilactobacillus_salivarius_MAG_01__testmultiplegenomes.RAST.CDS.309, Ligilactobacillus_salivarius_MAG_01__testmultiplegenomes.RAST.CDS.859, Ligilactobacillus_salivarius_MAG_01__testmultiplegenomes.RAST.CDS.552, Ligilactobacillus_salivarius_MAG_01__testmultiplegenomes.RAST.CDS.1039, Ligilactobacillus_salivarius_MAG_01__testmultiplegenomes.RAST.CDS.856, Ligilactobacillus_salivarius_MAG_01__testmultiplegenomes.RAST.CDS.1134, Ligilactobacillus_salivarius_MAG_01__testmultiplegenomes.RAST.CDS.1107, Ligilactobacillus_salivarius_MAG_01__testmultiplegenomes.RAST.CDS.1677, Ligilactobacillus_salivarius_MAG_01__testmultiplegenomes.RAST.CDS.468, Ligilactobacillus_salivarius_MAG_01__testmultiplegenomes.RAST.CDS.142, Ligilactobacillus_salivarius_MAG_01__testmultiplegenomes.RAST.CDS.1230, Ligilactobacillus_salivarius_MAG_01__testmultiplegenomes.RAST.CDS.830, Ligilactobacillus_salivarius_MAG_01__testmultiplegenomes.RAST.CDS.1126, Ligilactobacillus_salivarius_MAG_01__testmultiplegenomes.RAST.CDS.1125, Ligilactobacillus_salivarius_MAG_01__testmultiplegenomes.RAST.CDS.1124

Subsystem: Pyrimidine metabolism